Context-specific HBEC model from Recon3D via FASTCORE (MSBIDynamics/HMPV-Host-VBOF): Fatty acid oxidation (part 6 of 6)
Organism: Homo sapiens
893 reactions and 79 genes.

- L-Carnitine + Myristoyl Coenzyme A <=> CoA + Tetradecenoylcarnitine(5) in the cytoplasm. Production of Myristoylcarnitine, encoded by CPT1A or CPT1B or CPT1C. PMID 19137688, 15653102, 12403251.
- Tetradecenoylcarnitine(5) [cytoplasm] <=> Tetradecenoylcarnitine(5) [mitochondrion]. Transport into the Mitochondria (Carnitine), encoded by SLC25A20.
- 2 H+ + L-Carnitine + 9E-Tetradecenoyl Coenzyme A <=> CoA + Tetradecenoylcarnitine(5) in the cytoplasm. Carnitine O-Palmitoyltransferase (EC 2.3.1.21), encoded by CPT1A or CPT1C or CPT1B.
- L-Carnitine + Tetradecenoyl Coenzyme A <=> CoA + Tetradecenoyl Carnitine in the cytoplasm. Production of Tetradecenoylcarnitine, encoded by CPT1A or CPT1B or CPT1C. PMID 19327992, 18670371, 15466478, 11433098.
- L-Carnitine + Tetradecadienoyl Coenzyme A <=> CoA + Tetradecadienoyl Carnitine in the cytoplasm. Production of Tetradecadienoylcarnitine, encoded by CPT1A or CPT1B or CPT1C. PMID 11433098.
- Propanoyl Coenzyme A + L-Carnitine <=> CoA + O-Propanoylcarnitine in the cytoplasm. Production of Propionylcarnitine, encoded by CPT1A or CPT1B or CPT1C. PMID 20056909.
- O-Propanoylcarnitine [cytoplasm] <=> O-Propanoylcarnitine [mitochondrion]. Transport into the Mitochondria from Cytosol (Carnitine), encoded by SLC25A20. PMID 7654220.
- L-Carnitine + Butanoyl Coenzyme A <=> CoA + Butyryl Carnitine in the cytoplasm. Production of Butyrylcarnitine, encoded by CPT1A or CPT1B or CPT1C. PMID 20591710, 18175080.
- Butyryl Carnitine [cytoplasm] => Butyryl Carnitine [extracellular]. Transport of Butyryl Carnitine into the Extra Cellular Space, no gene assigned. elevated in SCAD, multiple coA dehydrogenase deficiency, GA-2, ethyl malonic encephalopathy, isobutyryl coa dehydrogenase deficiency, beta keto thiolase deficiency and formimino glutamic aciduria.
- L-Carnitine + Octenoyl Coenzyme A <=> CoA + Octenoyl Carnitine in the cytoplasm. Production of Ocetenoylcarnitine, encoded by CPT1A or CPT1B or CPT1C.
- Octenoyl Carnitine [cytoplasm] => Octenoyl Carnitine [extracellular]. Transport of Octenoyl Carnitine into the Extra Cellular Space, no gene assigned.
- L-Carnitine + Octadecenoyl Coenzyme A <=> CoA + Octadecenoyl Carnitine (Hypothetical, Position Of Double Bond Unknown) in the cytoplasm. Transport of Octadecenoyl Coenzyme A into Mitochondrial Matrix, encoded by CPT1A or CPT1B or CPT1C.
- Octadecenoyl Carnitine (Hypothetical, Position Of Double Bond Unknown) [cytoplasm] <=> Octadecenoyl Carnitine (Hypothetical, Position Of Double Bond Unknown) [mitochondrion]. Transport of Octadecenoyl Coenzyme A into Mitochondrial Matrix, encoded by SLC25A20.
- CoA + Tridecanoylcarnitine <=> L-Carnitine + Tridecanoyl Coenzyme A in the cytoplasm. Carnitine O-Palmitoyltransferase (EC 2.3.1.21), encoded by CPT1A or CPT1C or CPT1B.
- H2O + Tridecanoyl Coenzyme A => H+ + CoA + Tridecanoic Acid in the cytoplasm. Palmitoyl Coenzyme A Hydrolase (EC 3.1.2.2), encoded by ACOT7 or ACOT2 or BAAT or ACOT4 or ACOT1 or ACOT6 or LOC344967.
- CoA + Tetradecanoylcarnitine <=> L-Carnitine + Myristoyl Coenzyme A in the cytoplasm. Carnitine O-Palmitoyltransferase (EC 2.3.1.21), encoded by CPT1A or CPT1C or CPT1B.
- L-Carnitine + 5Z-Tetradecenoyl Coenzyme A <=> CoA + Tetradecenoylcarnitine(9) in the cytoplasm. Carnitine O-Palmitoyltransferase (EC 2.3.1.21), encoded by CPT1A or CPT1C or CPT1B.
- L-Carnitine + 10Z-Heptadecenoyl Coenzyme A <=> CoA + Heptadecenoylcarnitine(7) in the cytoplasm. Carnitine O-Palmitoyltransferase (EC 2.3.1.21), encoded by CPT1A or CPT1C or CPT1B.
- L-Carnitine + 9Z-Heptadecenoyl Coenzyme A <=> CoA + Heptadecenoylcarnitine(8) in the cytoplasm. Carnitine O-Palmitoyltransferase (EC 2.3.1.21), encoded by CPT1A or CPT1C or CPT1B.
- CoA + Octadecenoylcarnitine(7) <=> L-Carnitine + 11Z-Octadecenoyl Coenzyme A in the cytoplasm. Carnitine O-Palmitoyltransferase (EC 2.3.1.21), encoded by CPT1A or CPT1C or CPT1B.
- L-Carnitine + 7Z-Octadecenoyl Coenzyme A <=> CoA + Octadecenoylcarnitine(11) in the cytoplasm. Carnitine O-Palmitoyltransferase (EC 2.3.1.21), encoded by CPT1A or CPT1C or CPT1B.
- CoA + Nonadecanoylcarnitine <=> L-Carnitine + Nonadecanoyl Coenzyme A in the cytoplasm. Carnitine O-Palmitoyltransferase (EC 2.3.1.21), encoded by CPT1A or CPT1C or CPT1B.
- H2O + Nonadecanoyl Coenzyme A => H+ + CoA + Nonadecanoic Acid in the cytoplasm. Palmitoyl Coenzyme A Hydrolase (EC 3.1.2.2), encoded by ACOT7 or ACOT2 or BAAT or ACOT4 or ACOT1 or ACOT6 or LOC344967.
- L-Carnitine + 13Z-Eicosenoyl Coenzyme A <=> CoA + Eicosenoylcarnitine(7) in the cytoplasm. Carnitine O-Palmitoyltransferase (EC 2.3.1.21), encoded by CPT1A or CPT1C or CPT1B.
- L-Carnitine + 11Z-Eicosenoyl Coenzyme A <=> CoA + Eicosenoylcarnitine(9) in the cytoplasm. Carnitine O-Palmitoyltransferase (EC 2.3.1.21), encoded by CPT1A or CPT1C or CPT1B.
- L-Carnitine + 9Z-Eicosenoyl Coenzyme A <=> CoA + Eicosenoylcarnitine(11) in the cytoplasm. Carnitine O-Palmitoyltransferase (EC 2.3.1.21), encoded by CPT1A or CPT1C or CPT1B.
- L-Carnitine + 8Z,11Z-Eicosadienoyl Coenzyme A <=> CoA + 8Z,11Z-Eicosadienoylcarnitine in the cytoplasm. Carnitine O-Palmitoyltransferase (EC 2.3.1.21), encoded by CPT1A or CPT1C or CPT1B.
- L-Carnitine + 5Z,8Z,11Z-Eicosatrienoyl Coenzyme A <=> CoA + 5Z,8Z,11Z-Eicosatrienoylcarnitine in the cytoplasm. Carnitine O-Palmitoyltransferase (EC 2.3.1.21), encoded by CPT1A or CPT1C or CPT1B.
- CoA + Heneicosanoylcarnitine <=> L-Carnitine + Heneicosanoyl Coenzyme A in the cytoplasm. Carnitine O-Palmitoyltransferase (EC 2.3.1.21), encoded by CPT1A or CPT1C or CPT1B.
- H2O + Heneicosanoyl Coenzyme A => H+ + CoA + Heneicosanoic Acid in the cytoplasm. Palmitoyl Coenzyme A Hydrolase (EC 3.1.2.2), encoded by ACOT7 or ACOT2 or BAAT or ACOT4 or ACOT1 or ACOT6 or LOC344967.
- CoA + Docosanoylcarnitine <=> L-Carnitine + Docosanoyl Coenzyme A in the cytoplasm. Carnitine O-Palmitoyltransferase (EC 2.3.1.21), encoded by CPT1A or CPT1C or CPT1B.
- L-Carnitine + Docosenoyl Coenzyme A <=> CoA + Docosenoylcarnitine in the cytoplasm. Carnitine O-Palmitoyltransferase (EC 2.3.1.21), encoded by CPT1A or CPT1C or CPT1B.
- L-Carnitine + 11Z-Docosenoyl Coenzyme A <=> CoA + Docosenoylcarnitine(11) in the cytoplasm. Carnitine O-Palmitoyltransferase (EC 2.3.1.21), encoded by CPT1A or CPT1C or CPT1B.
- CoA + Octadecatrienoylcarnitine <=> L-Carnitine + Alpha-Linolenoyl Coenzyme A in the cytoplasm. Carnitine O-Palmitoyltransferase (EC 2.3.1.21), encoded by CPT1A or CPT1C or CPT1B.
- L-Carnitine + 11Z,14Z,17Z-Eicosatrienoyl Coenzyme A <=> CoA + 11Z,14Z,17Z-Eicosatrienoylcarnitine in the cytoplasm. Carnitine O-Palmitoyltransferase (EC 2.3.1.21), encoded by CPT1A or CPT1C or CPT1B.
- L-Carnitine + 13Z,16Z,19Z-Docosatrienoyl Coenzyme A <=> CoA + 13Z,16Z,19Z-Docosatrienoylcarnitine in the cytoplasm. Carnitine O-Palmitoyltransferase (EC 2.3.1.21), encoded by CPT1A or CPT1C or CPT1B.
- L-Carnitine + (11Z,14Z)-Icosadienoyl Coenzyme A <=> CoA + 11Z,14Z-Eicosadienoylcarnitine in the cytoplasm. Carnitine O-Palmitoyltransferase (EC 2.3.1.21), encoded by CPT1A or CPT1C or CPT1B.
- L-Carnitine + 13Z,16Z-Docosadienoyl Coenzyme A <=> H+ + CoA + 13Z,16Z-Docosadienoylcarnitine in the cytoplasm. Carnitine O-Palmitoyltransferase (EC 2.3.1.21), encoded by CPT1A or CPT1C or CPT1B.
- ATP + CoA + Alpha-Linolenate <=> AMP + Diphosphate + Alpha-Linolenoyl Coenzyme A in the cytoplasm. Fatty-Acid- Coenzyme A Ligase (EC 6.2.1.3), encoded by ACSL1. PMID 15292367.
- H2O + Alpha-Linolenoyl Coenzyme A => H+ + CoA + Alpha-Linolenate in the cytoplasm. Palmitoyl Coenzyme A Hydrolase (EC 3.1.2.2), encoded by ACOT7 or ACOT2 or BAAT or ACOT4 or ACOT1 or ACOT6 or LOC344967.
- H2O + 11Z-Octadecenoyl Coenzyme A => H+ + CoA + Vaccenic Acid in the cytoplasm. Palmitoyl Coenzyme A Hydrolase (EC 3.1.2.2), encoded by ACOT7 or ACOT2 or BAAT or ACOT4 or ACOT1 or ACOT6 or LOC344967.
- H2O + Myristoyl Coenzyme A => H+ + CoA + Tetradecanoic Acid in the cytoplasm. Palmitoyl Coenzyme A Hydrolase (EC 3.1.2.2), encoded by ACOT7 or ACOT2 or BAAT or ACOT4 or ACOT1 or ACOT6 or LOC344967.
- ATP + CoA + Tetradecanoic Acid => AMP + Diphosphate + Myristoyl Coenzyme A in the cytoplasm. Fatty-Acid- Coenzyme A Ligase (Tetradecanoate) (EC 6.2.1.3), encoded by ACSL3.
- Oxygen + Hexacosanoyl Coenzyme A => Hydrogen Peroxide + (2E)-Hexacosenoyl Coenzyme A in the peroxisome. Acyl Coenzyme A Oxidase (EC 1.3.3.6), encoded by ACOX3 or ACOX1. PMID 7876265, 17458872.
- H2O + (2E)-Hexacosenoyl Coenzyme A => 3-Hydroxyhexacosanoyl Coenzyme A in the peroxisome. Enoyl Coenzyme A Hydratase (EC 4.2.1.17), encoded by EHHADH. PMID 16385454, 8902629, 9089413.
- NAD+ + 3-Hydroxyhexacosanoyl Coenzyme A => H+ + NADH + 3-Oxohexacosyl Coenzyme A in the peroxisome. 3-Hydroxyacyl Coenzyme A Dehydrogenase (EC 1.1.1.35, 1.1.1.211), encoded by EHHADH or HSD17B4. PMID 16385454, 8902629, 9089413.
- CoA + 3-Oxohexacosyl Coenzyme A => Acetyl Coenzyme A + Tetracosanoyl Coenzyme A in the peroxisome. Acetyl Coenzyme A Acyltransferase (Tetracosanoyl Coenzyme A), Peroxisomal (EC 2.3.1.16), encoded by ACAA1. PMID 1679347.
- FAD + Docosanoyl Coenzyme A => FADH2 + (2E)-Docosenoyl Coenzyme A in the mitochondrion. Medium-Chain Acyl Coenzyme A Dehydrogenase (EC 1.3.8.7, 1.3.8.8, 1.3.8.9, 1.3.99.-), encoded by ACADVL or ACADL or ACADM or ACAD9.
- H2O + (2E)-Docosenoyl Coenzyme A => 3-Hydroxydocosanoyl Coenzyme A in the mitochondrion. Enoyl Coenzyme A Hydratase (EC 4.2.1.17), encoded by HADHA or ECHS1.
- NAD+ + 3-Hydroxydocosanoyl Coenzyme A => H+ + NADH + 3-Oxodocosanoyl Coenzyme A in the mitochondrion. 3-Hydroxyacyl Coenzyme A Dehydrogenase (EC 1.1.1.35, 1.1.1.211), encoded by HSD17B10 or HADHA or HADH.
- CoA + 3-Oxodocosanoyl Coenzyme A => Acetyl Coenzyme A + Arachidoyl Coenzyme A in the mitochondrion. Acetyl Coenzyme A C-Acyltransferase (EC 2.3.1.16, 1.1.1.211), encoded by HADHA or HADHB or ACAA2.
- FAD + Decanoyl Coenzyme A (N-C10:0 Coenzyme A) => FADH2 + Trans-Dec-2-Enoyl Coenzyme A in the mitochondrion. Medium-Chain Acyl Coenzyme A Dehydrogenase (EC 1.3.8.7, 1.3.99.-), encoded by ACADM or ACAD9. PMID 13295225, 3597357.
- FAD + Heneicosanoyl Coenzyme A => FADH2 + (2E)-Heneicosenoyl Coenzyme A in the mitochondrion. Medium-Chain Acyl Coenzyme A Dehydrogenase (EC 1.3.8.7, 1.3.8.8, 1.3.8.9, 1.3.99.-), encoded by ACADVL or ACADL or ACADM or ACAD9.
- H2O + (2E)-Heneicosenoyl Coenzyme A => 3-Hydroxyheneicosanoyl Coenzyme A in the mitochondrion. Enoyl Coenzyme A Hydratase (EC 4.2.1.17), encoded by HADHA or ECHS1.
- NAD+ + 3-Hydroxyheneicosanoyl Coenzyme A => H+ + NADH + 3-Oxoheneicosanoyl Coenzyme A in the mitochondrion. 3-Hydroxyacyl Coenzyme A Dehydrogenase (EC 1.1.1.35, 1.1.1.211), encoded by HSD17B10 or HADHA or HADH.
- CoA + 3-Oxoheneicosanoyl Coenzyme A => Acetyl Coenzyme A + Nonadecanoyl Coenzyme A in the mitochondrion. Acetyl Coenzyme A C-Acyltransferase (EC 2.3.1.16, 1.1.1.211), encoded by HADHA or HADHB or ACAA2.
- FAD + Nonadecanoyl Coenzyme A => FADH2 + (2E)-Nonadecenoyl Coenzyme A in the mitochondrion. Medium-Chain Acyl Coenzyme A Dehydrogenase (EC 1.3.8.7, 1.3.8.8, 1.3.8.9, 1.3.99.-), encoded by ACADVL or ACADL or ACADM or ACAD9.
- H2O + (2E)-Nonadecenoyl Coenzyme A => 3-Hydroxynonadecanoyl Coenzyme A in the mitochondrion. Enoyl Coenzyme A Hydratase (EC 4.2.1.17), encoded by HADHA or ECHS1.
- NAD+ + 3-Hydroxynonadecanoyl Coenzyme A => H+ + NADH + 3-Oxononadecanoyl Coenzyme A in the mitochondrion. 3-Hydroxyacyl Coenzyme A Dehydrogenase (EC 1.1.1.35, 1.1.1.211), encoded by HSD17B10 or HADHA or HADH.
- CoA + 3-Oxononadecanoyl Coenzyme A => Acetyl Coenzyme A + Heptadecanoyl Coenzyme A in the mitochondrion. Acetyl Coenzyme A C-Acyltransferase (EC 2.3.1.16, 1.1.1.211), encoded by HADHA or HADHB or ACAA2.
- FAD + Docosenoyl Coenzyme A => FADH2 + Trans,Cis-2,13-Docosadienoyl Coenzyme A in the mitochondrion. Medium-Chain Acyl Coenzyme A Dehydrogenase (EC 1.3.8.7, 1.3.8.8, 1.3.8.9, 1.3.99.-), encoded by ACADVL or ACADL or ACADM or ACAD9.
- H2O + Trans,Cis-2,13-Docosadienoyl Coenzyme A => 3(S)-Hydroxy-13Cis-Docosenoyl Coenzyme A in the mitochondrion. Enoyl Coenzyme A Hydratase (EC 4.2.1.17), encoded by HADHA or ECHS1.
- NAD+ + 3(S)-Hydroxy-13Cis-Docosenoyl Coenzyme A => H+ + NADH + 3-Oxo-13Cis-Docosenoyl Coenzyme A in the mitochondrion. 3-Hydroxyacyl Coenzyme A Dehydrogenase (EC 1.1.1.35, 1.1.1.211), encoded by HSD17B10 or HADHA or HADH.
- CoA + 3-Oxo-13Cis-Docosenoyl Coenzyme A => Acetyl Coenzyme A + 11Z-Eicosenoyl Coenzyme A in the mitochondrion. Acetyl Coenzyme A C-Acyltransferase (EC 2.3.1.16, 1.1.1.211), encoded by HADHA or HADHB or ACAA2.
- FAD + 11Z-Eicosenoyl Coenzyme A => FADH2 + Trans,Cis-2,11-Eicosadienoyl Coenzyme A in the mitochondrion. Medium-Chain Acyl Coenzyme A Dehydrogenase (EC 1.3.8.7, 1.3.8.8, 1.3.8.9, 1.3.99.-), encoded by ACADVL or ACADL or ACADM or ACAD9.
- H2O + Trans,Cis-2,11-Eicosadienoyl Coenzyme A => 3(S)-Hydroxy-11-Cis-Eicosenoyl Coenzyme A in the mitochondrion. Enoyl Coenzyme A Hydratase (EC 4.2.1.17), encoded by HADHA or ECHS1.
- NAD+ + 3(S)-Hydroxy-11-Cis-Eicosenoyl Coenzyme A => H+ + NADH + 3-Oxo-11-Cis-Eicosenoyl Coenzyme A in the mitochondrion. 3-Hydroxyacyl Coenzyme A Dehydrogenase (EC 1.1.1.35, 1.1.1.211), encoded by HSD17B10 or HADHA or HADH.
- CoA + 3-Oxo-11-Cis-Eicosenoyl Coenzyme A => Acetyl Coenzyme A + Octadecenoyl Coenzyme A (N-C18:1 Coenzyme A) in the mitochondrion. Acetyl Coenzyme A C-Acyltransferase (EC 2.3.1.16, 1.1.1.211), encoded by HADHA or HADHB or ACAA2.
- FAD + 13Z-Eicosenoyl Coenzyme A => FADH2 + Trans,Cis-2,13-Eicosadienoyl Coenzyme A in the mitochondrion. Medium-Chain Acyl Coenzyme A Dehydrogenase (EC 1.3.8.7, 1.3.8.8, 1.3.8.9, 1.3.99.-), encoded by ACADVL or ACADL or ACADM or ACAD9.
- H2O + Trans,Cis-2,13-Eicosadienoyl Coenzyme A => 3(S)-Hydroxy-13-Cis-Eicosenoyl Coenzyme A in the mitochondrion. Enoyl Coenzyme A Hydratase (EC 4.2.1.17), encoded by HADHA or ECHS1.
- NAD+ + 3(S)-Hydroxy-13-Cis-Eicosenoyl Coenzyme A => H+ + NADH + 3-Oxo-13-Cis-Eicosenoyl Coenzyme A in the mitochondrion. 3-Hydroxyacyl Coenzyme A Dehydrogenase (EC 1.1.1.35, 1.1.1.211), encoded by HSD17B10 or HADHA or HADH.
- CoA + 3-Oxo-13-Cis-Eicosenoyl Coenzyme A => Acetyl Coenzyme A + 11Z-Octadecenoyl Coenzyme A in the mitochondrion. Acetyl Coenzyme A C-Acyltransferase (EC 2.3.1.16, 1.1.1.211), encoded by HADHA or HADHB or ACAA2.
- FAD + 11Z-Octadecenoyl Coenzyme A => FADH2 + Trans,Cis-Octadeca-2,11-Dienoyl Coenzyme A in the mitochondrion. Medium-Chain Acyl Coenzyme A Dehydrogenase (EC 1.3.8.7, 1.3.8.8, 1.3.8.9, 1.3.99.-), encoded by ACADVL or ACADL or ACADM or ACAD9.
- H2O + Trans,Cis-Octadeca-2,11-Dienoyl Coenzyme A => (S)-3-Hydroxy-11-Cis-Octadecenoyl Coenzyme A in the mitochondrion. Enoyl Coenzyme A Hydratase (EC 4.2.1.17), encoded by HADHA or ECHS1.
- NAD+ + (S)-3-Hydroxy-11-Cis-Octadecenoyl Coenzyme A => H+ + NADH + 3-Oxo-11-Cis-Octadecenoyl Coenzyme A in the mitochondrion. 3-Hydroxyacyl Coenzyme A Dehydrogenase (EC 1.1.1.35, 1.1.1.211), encoded by HSD17B10 or HADHA or HADH.
- CoA + 3-Oxo-11-Cis-Octadecenoyl Coenzyme A => Acetyl Coenzyme A + Palmitoleyl Coenzyme A in the mitochondrion. Acetyl Coenzyme A C-Acyltransferase (EC 2.3.1.16, 1.1.1.211), encoded by HADHA or HADHB or ACAA2.
- Oxygen + 17Z-Hexacosenoyl Coenzyme A => Hydrogen Peroxide + Trans,Cis-2,17-Hexacosadienoyl Coenzyme A in the peroxisome. Acyl Coenzyme A Oxidase (EC 1.3.3.6), encoded by ACOX3 or ACOX1.
- H2O + Trans,Cis-2,17-Hexacosadienoyl Coenzyme A => 3(S)-Hydroxy-Hexacosenoyl Coenzyme A in the peroxisome. Enoyl Coenzyme A Hydratase (EC 4.2.1.17), encoded by EHHADH.
- NAD+ + 3(S)-Hydroxy-Hexacosenoyl Coenzyme A => H+ + NADH + 3-Oxo-Hexacosenoyl Coenzyme A in the peroxisome. 3-Hydroxyacyl Coenzyme A Dehydrogenase (EC 1.1.1.35, 1.1.1.211), encoded by EHHADH or HSD17B4.
- CoA + 3-Oxo-Hexacosenoyl Coenzyme A => Acetyl Coenzyme A + Cis-15-Tetracosenoyl Coenzyme A in the peroxisome. Acetyl Coenzyme A C-Acyltransferase (EC 2.3.1.16), encoded by ACAA1 or MYO5B.
- 3 NAD+ + 3 CoA + 3 Oxygen + 3 H2O + Cis-15-Tetracosenoyl Coenzyme A => 3 H+ + 3 NADH + 3 Acetyl Coenzyme A + 3 Hydrogen Peroxide + Octadecenoyl Coenzyme A (N-C18:1 Coenzyme A) in the peroxisome. Beta Oxidation of Long Chain Fatty Acid (EC 4.2.1.74), encoded by (HSD17B4 and ACAA1 and ACOX1) or (ACOX1 and ACAA1 and EHHADH) or (ACOX1 and HSD17B4 and ACAA1) or (ACAA1 and ACOX1 and EHHADH).
- Oxygen + Octadecenoyl Coenzyme A (N-C18:1 Coenzyme A) => Hydrogen Peroxide + Trans,Cis-Octadeca-2,9-Dienoyl Coenzyme A in the peroxisome. Acyl Coenzyme A Oxidase (EC 1.3.3.6), encoded by ACOX3 or ACOX1.
- H2O + Trans,Cis-Octadeca-2,9-Dienoyl Coenzyme A => (S)-3-Hydroxyoleyleoyl Coenzyme A in the peroxisome. Enoyl Coenzyme A Hydratase (EC 4.2.1.17), encoded by EHHADH.
- NAD+ + (S)-3-Hydroxyoleyleoyl Coenzyme A => H+ + NADH + 3-Oxooleoyl Coenzyme A in the peroxisome. 3-Hydroxyacyl Coenzyme A Dehydrogenase (EC 1.1.1.35, 1.1.1.211), encoded by EHHADH or HSD17B4.
- CoA + 3-Oxooleoyl Coenzyme A => Acetyl Coenzyme A + 7Z-Hexadecenoyl Coenzyme A in the peroxisome. Acetyl Coenzyme A C-Acyltransferase (EC 2.3.1.16), encoded by ACAA1 or MYO5B.
- Oxygen + 7Z-Hexadecenoyl Coenzyme A => Hydrogen Peroxide + Trans,Cis-Hexadeca-2,7-Dienoyl Coenzyme A in the peroxisome. Acyl Coenzyme A Oxidase (EC 1.3.3.6), encoded by ACOX3 or ACOX1. PMID 1047780, 8973539, 11135616.
- H2O + Trans,Cis-Hexadeca-2,7-Dienoyl Coenzyme A => (S)-3-Hydroxy-7-Hexadecenoyl Coenzyme A in the peroxisome. Enoyl Coenzyme A Hydratase (EC 4.2.1.17), encoded by EHHADH. PMID 9920399, 10407780, 9568246, 7923814.
- NAD+ + (S)-3-Hydroxy-7-Hexadecenoyl Coenzyme A => H+ + NADH + 3-Oxo-7-Hexadecenoyl Coenzyme A in the peroxisome. 3-Hydroxyacyl Coenzyme A Dehydrogenase (EC 1.1.1.35, 1.1.1.211), encoded by EHHADH or HSD17B4. PMID 7923814, 8319713, 11427448, 9920399.
- CoA + 3-Oxo-7-Hexadecenoyl Coenzyme A => Acetyl Coenzyme A + 5Z-Tetradecenoyl Coenzyme A in the peroxisome. Acetyl Coenzyme A C-Acyltransferase (EC 2.3.1.16), encoded by ACAA1 or MYO5B. PMID 7923814, 9920399, 9568246.
- Oxygen + 5Z-Tetradecenoyl Coenzyme A => Hydrogen Peroxide + Trans,Cis-Myristo-2,5-Dienoyl Coenzyme A in the peroxisome. Acyl Coenzyme A Oxidase (EC 1.3.3.6), encoded by ACOX3 or ACOX1. PMID 1047780, 8973539, 11135616.
- H2O + Trans,Cis-Myristo-2,5-Dienoyl Coenzyme A => Cis-(3S)-Hydroxytetradec-5-Enoyl Coenzyme A in the peroxisome. Enoyl Coenzyme A Hydratase (EC 4.2.1.17), encoded by EHHADH. PMID 9568246, 7923814, 9920399, 10407780.
- NAD+ + Cis-(3S)-Hydroxytetradec-5-Enoyl Coenzyme A => H+ + NADH + 3-Oxomyrist-5-Enoyl Coenzyme A in the peroxisome. 3-Hydroxyacyl Coenzyme A Dehydrogenase (EC 1.1.1.35, 1.1.1.211), encoded by EHHADH or HSD17B4. PMID 8319713, 11427448, 9920399, 7923814.
- CoA + 3-Oxomyrist-5-Enoyl Coenzyme A => Acetyl Coenzyme A + Cis-Dodec-3-Enoyl Coenzyme A in the peroxisome. Acetyl Coenzyme A C-Acyltransferase (EC 2.3.1.16), encoded by ACAA1 or MYO5B. PMID 9920399, 9568246, 7923814.
- Cis-Dodec-3-Enoyl Coenzyme A => Trans-Dodec-2-Enoyl Coenzyme A in the peroxisome. Isomerization (C12:1), Peroxisomal, encoded by EHHADH or ECI2. PMID 2303409, 10419495.
- Oxygen + Cis-15-Tetracosenoyl Coenzyme A => Hydrogen Peroxide + Trans,Cis-2,15-Tetracosadienoyl Coenzyme A in the peroxisome. Acyl Coenzyme A Oxidase (EC 1.3.3.6), encoded by ACOX3 or ACOX1.
- H2O + Trans,Cis-2,15-Tetracosadienoyl Coenzyme A => 3(S)-Hydroxy-Cis-15-Tetracosaenoyl Coenzyme A in the peroxisome. Enoyl Coenzyme A Hydratase (EC 4.2.1.17), encoded by EHHADH.
- NAD+ + 3(S)-Hydroxy-Cis-15-Tetracosaenoyl Coenzyme A => H+ + NADH + 3-Oxo-Cis-15-Tetracosaenoyl Coenzyme A in the peroxisome. 3-Hydroxyacyl Coenzyme A Dehydrogenase (EC 1.1.1.35, 1.1.1.211), encoded by EHHADH or HSD17B4.
- CoA + 3-Oxo-Cis-15-Tetracosaenoyl Coenzyme A => Acetyl Coenzyme A + Docosenoyl Coenzyme A in the peroxisome. Acetyl Coenzyme A C-Acyltransferase (EC 2.3.1.16), encoded by ACAA1 or MYO5B.
- Oxygen + Docosenoyl Coenzyme A => Hydrogen Peroxide + Trans,Cis-2,13-Docosadienoyl Coenzyme A in the peroxisome. Acyl Coenzyme A Oxidase (EC 1.3.3.6), encoded by ACOX3 or ACOX1.
- H2O + Trans,Cis-2,13-Docosadienoyl Coenzyme A => 3(S)-Hydroxy-13Cis-Docosenoyl Coenzyme A in the peroxisome. Enoyl Coenzyme A Hydratase (EC 4.2.1.17), encoded by EHHADH.
- NAD+ + 3(S)-Hydroxy-13Cis-Docosenoyl Coenzyme A => H+ + NADH + 3-Oxo-13Cis-Docosenoyl Coenzyme A in the peroxisome. 3-Hydroxyacyl Coenzyme A Dehydrogenase (EC 1.1.1.35, 1.1.1.211), encoded by EHHADH or HSD17B4.
- CoA + 3-Oxo-13Cis-Docosenoyl Coenzyme A => Acetyl Coenzyme A + 11Z-Eicosenoyl Coenzyme A in the peroxisome. Acetyl Coenzyme A C-Acyltransferase (EC 2.3.1.16), encoded by ACAA1 or MYO5B.
- Oxygen + 11Z-Eicosenoyl Coenzyme A => Hydrogen Peroxide + Trans,Cis-2,11-Eicosadienoyl Coenzyme A in the peroxisome. Acyl Coenzyme A Oxidase (EC 1.3.3.6), encoded by ACOX3 or ACOX1.
- H2O + Trans,Cis-2,11-Eicosadienoyl Coenzyme A => 3(S)-Hydroxy-11-Cis-Eicosenoyl Coenzyme A in the peroxisome. Enoyl Coenzyme A Hydratase (EC 4.2.1.17), encoded by EHHADH.
- NAD+ + 3(S)-Hydroxy-11-Cis-Eicosenoyl Coenzyme A => H+ + NADH + 3-Oxo-11-Cis-Eicosenoyl Coenzyme A in the peroxisome. 3-Hydroxyacyl Coenzyme A Dehydrogenase (EC 1.1.1.35, 1.1.1.211), encoded by EHHADH or HSD17B4.
- CoA + 3-Oxo-11-Cis-Eicosenoyl Coenzyme A => Acetyl Coenzyme A + Octadecenoyl Coenzyme A (N-C18:1 Coenzyme A) in the peroxisome. Acetyl Coenzyme A C-Acyltransferase (EC 2.3.1.16), encoded by ACAA1 or MYO5B.
- 7 H2O + 7 NAD+ + 7 CoA + 6 FAD + 10Z-Heptadecenoyl Coenzyme A => 7 H+ + 7 NADH + 7 Acetyl Coenzyme A + Propanoyl Coenzyme A + 6 FADH2 in the mitochondrion. HMR 3396 (EC 1.1.1.35, 1.1.1.211), no gene assigned.
- 7 H2O + 7 NAD+ + 7 CoA + 6 FAD + 9Z-Heptadecenoyl Coenzyme A => 7 H+ + 7 NADH + 7 Acetyl Coenzyme A + Propanoyl Coenzyme A + 6 FADH2 in the mitochondrion. HMR 3397 (EC 2.3.1.16), no gene assigned.
- 6 H2O + 6 NAD+ + 6 CoA + 5 FAD + 9E-Tetradecenoyl Coenzyme A => 6 H+ + 6 NADH + 7 Acetyl Coenzyme A + 5 FADH2 in the mitochondrion. Enoyl Coenzyme A Hydratase (EC 4.2.1.17, 1.1.1.35, 1.1.1.211, 1.3.8.7, 1.3.8.8, 1.3.8.9, 2.3.1.16), encoded by ACAA1 or HSD17B10 or ACADVL or HADHA or ACADL or ACADM or ECHS1 or HADHB or HADH or ACAA2 or ACAD9.
- 8 H2O + 8 NAD+ + 8 CoA + 7 FAD + 13Z-Octadecenoyl Coenzyme A => 8 H+ + 8 NADH + 9 Acetyl Coenzyme A + 7 FADH2 in the mitochondrion. Enoyl Coenzyme A Hydratase (EC 4.2.1.17, 1.1.1.35, 1.1.1.211, 1.3.8.7, 1.3.8.8, 1.3.8.9, 2.3.1.16), encoded by ACAA1 or HSD17B10 or ACADVL or HADHA or ACADL or ACADM or ECHS1 or HADHB or HADH or ACAA2 or ACAD9.
- 8 H2O + 8 NAD+ + 8 CoA + 7 FAD + 9E-Octadecenoic Acid => 8 H+ + 8 NADH + 9 Acetyl Coenzyme A + 7 FADH2 in the mitochondrion. Enoyl Coenzyme A Hydratase (EC 4.2.1.17, 1.1.1.35, 1.1.1.211, 1.3.8.7, 1.3.8.8, 1.3.8.9, 2.3.1.16), encoded by ACAA1 or HSD17B10 or ACADVL or HADHA or ACADL or ACADM or ECHS1 or HADHB or HADH or ACAA2 or ACAD9.
- 8 H2O + 8 NAD+ + 8 CoA + 7 FAD + 7Z-Octadecenoyl Coenzyme A => 8 H+ + 8 NADH + 9 Acetyl Coenzyme A + 7 FADH2 in the mitochondrion. Enoyl Coenzyme A Hydratase (EC 4.2.1.17, 1.1.1.35, 1.1.1.211, 1.3.8.7, 1.3.8.8, 1.3.8.9, 2.3.1.16), encoded by ACAA1 or HSD17B10 or ACADVL or HADHA or ACADL or ACADM or ECHS1 or HADHB or HADH or ACAA2 or ACAD9.
- 9 H2O + 9 NAD+ + 9 CoA + 8 FAD + 9Z-Eicosenoyl Coenzyme A => 9 H+ + 9 NADH + 10 Acetyl Coenzyme A + 8 FADH2 in the mitochondrion. Enoyl Coenzyme A Hydratase (EC 4.2.1.17, 1.1.1.35, 1.1.1.211, 1.3.8.7, 1.3.8.8, 1.3.8.9, 2.3.1.16), encoded by ACAA1 or HSD17B10 or ACADVL or HADHA or ACADL or ACADM or ECHS1 or HADHB or HADH or ACAA2 or ACAD9.
- 9 H2O + 9 NAD+ + 9 CoA + 7 FAD + 8Z,11Z-Eicosadienoyl Coenzyme A => 9 H+ + 9 NADH + 10 Acetyl Coenzyme A + 7 FADH2 in the mitochondrion. Enoyl Coenzyme A Hydratase (EC 4.2.1.17, 1.1.1.35, 1.1.1.211, 1.3.8.7, 1.3.8.8, 1.3.8.9, 2.3.1.16), encoded by ACAA1 or HSD17B10 or ACADVL or HADHA or ACADL or ACADM or ECHS1 or HADHB or HADH or ACAA2 or ACAD9.
- 9 H2O + 9 NAD+ + 9 CoA + 6 FAD + 5Z,8Z,11Z-Eicosatrienoyl Coenzyme A => 9 H+ + 9 NADH + 10 Acetyl Coenzyme A + 6 FADH2 in the mitochondrion. Enoyl Coenzyme A Hydratase (EC 4.2.1.17, 1.1.1.35, 1.1.1.211, 1.3.8.7, 1.3.8.8, 1.3.8.9, 2.3.1.16), encoded by ACAA1 or HSD17B10 or ACADVL or HADHA or ACADL or ACADM or ECHS1 or HADHB or HADH or ACAA2 or ACAD9.
- 10 H2O + 10 NAD+ + 10 CoA + 9 FAD + 11Z-Docosenoyl Coenzyme A => 10 H+ + 10 NADH + 11 Acetyl Coenzyme A + 9 FADH2 in the mitochondrion. Enoyl Coenzyme A Hydratase (EC 4.2.1.17, 1.1.1.35, 1.1.1.211, 1.3.8.7, 1.3.8.8, 1.3.8.9, 2.3.1.16), encoded by ACAA1 or HSD17B10 or ACADVL or HADHA or ACADL or ACADM or ECHS1 or HADHB or HADH or ACAA2 or ACAD9.
- 9 H2O + 9 NAD+ + 9 CoA + 7 FAD + (11Z,14Z)-Icosadienoyl Coenzyme A => 9 H+ + 9 NADH + 10 Acetyl Coenzyme A + 7 FADH2 in the mitochondrion. Enoyl Coenzyme A Hydratase (EC 4.2.1.17, 1.1.1.35, 1.1.1.211, 1.3.8.7, 1.3.8.8, 1.3.8.9, 2.3.1.16), encoded by ACAA1 or HSD17B10 or ACADVL or HADHA or ACADL or ACADM or ECHS1 or HADHB or HADH or ACAA2 or ACAD9.
- 10 H2O + 10 NAD+ + 10 CoA + 8 FAD + 13Z,16Z-Docosadienoyl Coenzyme A => 10 H+ + 10 NADH + 11 Acetyl Coenzyme A + 8 FADH2 in the mitochondrion. Enoyl Coenzyme A Hydratase (EC 4.2.1.17, 1.1.1.35, 1.1.1.211, 1.3.8.7, 1.3.8.8, 1.3.8.9, 2.3.1.16), encoded by ACAA1 or HSD17B10 or ACADVL or HADHA or ACADL or ACADM or ECHS1 or HADHB or HADH or ACAA2 or ACAD9.
- 10 H2O + 10 NAD+ + 10 CoA + 7 FAD + 10Z,13Z,16Z-Docosatrienoyl Coenzyme A => 10 H+ + 10 NADH + 11 Acetyl Coenzyme A + 7 FADH2 in the mitochondrion. Enoyl Coenzyme A Hydratase (EC 4.2.1.17, 1.1.1.35, 1.1.1.211, 1.3.8.7, 1.3.8.8, 1.3.8.9, 2.3.1.16), encoded by ACAA1 or HSD17B10 or ACADVL or HADHA or ACADL or ACADM or ECHS1 or HADHB or HADH or ACAA2 or ACAD9.
- 9 H2O + 9 NAD+ + 9 CoA + 6 FAD + 11Z,14Z,17Z-Eicosatrienoyl Coenzyme A => 9 H+ + 9 NADH + 10 Acetyl Coenzyme A + 6 FADH2 in the mitochondrion. Enoyl Coenzyme A Hydratase (EC 4.2.1.17, 1.1.1.35, 1.1.1.211, 1.3.8.7, 1.3.8.8, 1.3.8.9, 2.3.1.16), encoded by ACAA1 or HSD17B10 or ACADVL or HADHA or ACADL or ACADM or ECHS1 or HADHB or HADH or ACAA2 or ACAD9.
- 10 H2O + 10 NAD+ + 10 CoA + 7 FAD + 13Z,16Z,19Z-Docosatrienoyl Coenzyme A => 10 H+ + 10 NADH + 11 Acetyl Coenzyme A + 7 FADH2 in the mitochondrion. Enoyl Coenzyme A Hydratase (EC 4.2.1.17, 1.1.1.35, 1.1.1.211, 1.3.8.7, 1.3.8.8, 1.3.8.9, 2.3.1.16), encoded by ACAA1 or HSD17B10 or ACADVL or HADHA or ACADL or ACADM or ECHS1 or HADHB or HADH or ACAA2 or ACAD9.
- 10 H2O + 10 NAD+ + 10 CoA + 6 FAD + 10Z,13Z,16Z,19Z-Docosatetraenoyl Coenzyme A => 10 H+ + 10 NADH + 11 Acetyl Coenzyme A + 6 FADH2 in the mitochondrion. Enoyl Coenzyme A Hydratase (EC 4.2.1.17, 1.1.1.35, 1.1.1.211, 1.3.8.7, 1.3.8.8, 1.3.8.9, 2.3.1.16), encoded by ACAA1 or HSD17B10 or ACADVL or HADHA or ACADL or ACADM or ECHS1 or HADHB or HADH or ACAA2 or ACAD9.
- FADH2 + Electron Transfer Flavoprotein Oxidized => FAD + Electron Transfer Flavoprotein Reduced in the mitochondrion. Electron Transfer Flavoprotein, encoded by (ETFB and ETFA) or (ETFB and ETFA). PMID 3170610, 7601336. TV (5/4/05) Voet p.571
- Ubiquinone-10 + Electron Transfer Flavoprotein Reduced => Ubiquinol-10 + Electron Transfer Flavoprotein Oxidized in the mitochondrion. Electron Transfer Flavoprotein-Ubiquinone Oxidoreductase (EC 1.5.5.1), encoded by ETFDH. PMID 10444348, 12049629. TV Ruzicka F, JBC, 1977
- ATP + CoA + Pentadecanoic Acid <=> AMP + Diphosphate + Pentadecanoyl Coenzyme A in the cytoplasm. Fatty-Acid- Coenzyme A Ligase (EC 6.2.1.3), encoded by ACSL4 or ACSL1 or ACSL3 or ACSL3. PMID 15292367.
- H2O + Pentadecanoyl Coenzyme A => H+ + CoA + Pentadecanoic Acid in the cytoplasm. Palmitoyl Coenzyme A Hydrolase (EC 3.1.2.2), encoded by ACOT7 or ACOT2 or BAAT or ACOT4 or ACOT1 or ACOT6 or LOC344967.
- ATP + CoA + Margaric Acid <=> AMP + Diphosphate + Heptadecanoyl Coenzyme A in the cytoplasm. Fatty-Acid- Coenzyme A Ligase (EC 6.2.1.3), encoded by ACSL4 or ACSL1 or ACSL3 or ACSL3. PMID 15292367.
- H2O + Heptadecanoyl Coenzyme A => H+ + CoA + Margaric Acid in the cytoplasm. Palmitoyl Coenzyme A Hydrolase (EC 3.1.2.2), encoded by ACOT7 or ACOT2 or BAAT or ACOT4 or ACOT1 or ACOT6 or LOC344967.
- ATP + CoA + Linoleate <=> AMP + Diphosphate + Linoleic Coenzyme A in the cytoplasm. Fatty-Acid- Coenzyme A Ligase (EC 6.2.1.3), encoded by ACSL1 or ACSL4 or ACSBG2 or ACSL3. PMID 15292367.
- H2O + Linoleic Coenzyme A => H+ + CoA + Linoleate in the cytoplasm. Palmitoyl Coenzyme A Hydrolase (EC 3.1.2.2), encoded by ACOT7 or ACOT2 or BAAT or ACOT4 or ACOT1 or ACOT6 or LOC344967.
- ATP + CoA + Linoelaidic Acid (All Trans C18:2) <=> AMP + Diphosphate + (6Z,9Z)-Octadecadienoyl Coenzyme A in the cytoplasm. Fatty-Acid- Coenzyme A Ligase (EC 6.2.1.3), encoded by ACSL1. PMID 15292367.
- H2O + (6Z,9Z)-Octadecadienoyl Coenzyme A => H+ + CoA + Linoelaidic Acid (All Trans C18:2) in the cytoplasm. Palmitoyl Coenzyme A Hydrolase (EC 3.1.2.2), encoded by ACOT7 or ACOT2 or BAAT or ACOT4 or ACOT1 or ACOT6 or LOC344967.
- ATP + CoA + Gamma-Linolenate <=> AMP + Diphosphate + Gamma-Linolenoyl Coenzyme A in the cytoplasm. Fatty-Acid- Coenzyme A Ligase (EC 6.2.1.3), encoded by ACSL1 or ACSL4 or ACSL3 or ACSBG2 or ACSL6 or ACSL5. PMID 15292367.
- H2O + Gamma-Linolenoyl Coenzyme A => H+ + CoA + Gamma-Linolenate in the cytoplasm. Palmitoyl Coenzyme A Hydrolase (EC 3.1.2.2), encoded by ACOT7 or ACOT2 or BAAT or ACOT4 or ACOT1 or ACOT6 or LOC344967.
- ATP + CoA + Stearidonic Acid C18:4, N-3 <=> AMP + Diphosphate + Stearidonoyl Coenzyme A in the cytoplasm. Fatty-Acid- Coenzyme A Ligase (EC 6.2.1.3), encoded by ACSL1. PMID 15292367.
- H2O + Stearidonoyl Coenzyme A => H+ + CoA + Stearidonic Acid C18:4, N-3 in the cytoplasm. Palmitoyl Coenzyme A Hydrolase (EC 3.1.2.2), encoded by ACOT7 or ACOT2 or BAAT or ACOT4 or ACOT1 or ACOT6 or LOC344967.
- 8 H+ + ATP + CoA + Stearidonic Acid C18:4, N-3 => AMP + Diphosphate + Stearoyl Coenzyme A (N-C18:0 Coenzyme A) in the cytoplasm. Long-Chain-Fatty-Acid---Coa Ligase (EC 6.2.1.3), encoded by ACSL4 or ACSL3 or ACSBG2 or SLC27A2 or ACSL1 or ACSL6 or ACSL5. PMID 8584017.
- ATP + CoA + Arachidonate <=> AMP + Diphosphate + Arachidonoyl Coenzyme A in the cytoplasm. Fatty-Acid- Coenzyme A Ligase (EC 6.2.1.3), encoded by ACSL3 or ACSL3 or ACSL1 or ACSL4 or ACSL4 or ACSBG2. PMID 15292367. rev version so additional rxn doesn't need to be added to "unload" AA NJ. Merged GPR from FACOAL204 and FACOAL204i - (May 2011) IT
- H2O + Arachidonoyl Coenzyme A => H+ + CoA + Arachidonate in the cytoplasm. Palmitoyl Coenzyme A Hydrolase (EC 3.1.2.2), encoded by ACOT7 or ACOT2 or BAAT or ACOT4 or ACOT1 or ACOT6 or LOC344967.
- ATP + CoA + Timnodonic Acid C20:5, N-3 <=> AMP + Diphosphate + Eicosa-5,8,11,14,17-All-Cis-Pentaenoyl Coenzyme A in the cytoplasm. Fatty-Acid- Coenzyme A Ligase (EC 6.2.1.3), encoded by ACSL1. PMID 15292367.
- H2O + Eicosa-5,8,11,14,17-All-Cis-Pentaenoyl Coenzyme A => H+ + CoA + Timnodonic Acid C20:5, N-3 in the cytoplasm. Palmitoyl Coenzyme A Hydrolase (EC 3.1.2.2), encoded by ACOT7 or ACOT2 or BAAT or ACOT4 or ACOT1 or ACOT6 or LOC344967.
- ATP + CoA + Adrenic Acid <=> AMP + Diphosphate + Adrenoyl Coenzyme A in the cytoplasm. Fatty-Acid- Coenzyme A Ligase (EC 6.2.1.3), encoded by ACSL1. PMID 15292367.
- H2O + Adrenoyl Coenzyme A => H+ + CoA + Adrenic Acid in the cytoplasm. Palmitoyl Coenzyme A Hydrolase (EC 3.1.2.2), encoded by ACOT7 or ACOT2 or BAAT or ACOT4 or ACOT1 or ACOT6 or LOC344967.
- ATP + CoA + (4Z,7Z,10Z,13Z,16Z)-Docosa-4,7,10,13,16-Pentaenoic Acid <=> AMP + Diphosphate + (4Z,7Z,10Z,13Z,16Z)-Docosapentaenoyl Coenzyme A in the cytoplasm. Fatty-Acid- Coenzyme A Ligase (EC 6.2.1.3), encoded by ACSL1. PMID 15292367.
- H2O + (4Z,7Z,10Z,13Z,16Z)-Docosapentaenoyl Coenzyme A => H+ + CoA + (4Z,7Z,10Z,13Z,16Z)-Docosa-4,7,10,13,16-Pentaenoic Acid in the cytoplasm. Palmitoyl Coenzyme A Hydrolase (EC 3.1.2.2), encoded by ACOT7 or ACOT2 or BAAT or ACOT4 or ACOT1 or ACOT6 or LOC344967.
- ATP + CoA + Cervonic Acid, C22:6 N-3 <=> AMP + Diphosphate + Cervonyl Coenzyme A in the cytoplasm. Fatty-Acid- Coenzyme A Ligase (EC 6.2.1.3), encoded by ACSL1. PMID 15292367.
- H2O + Cervonyl Coenzyme A => H+ + CoA + Cervonic Acid, C22:6 N-3 in the cytoplasm. Palmitoyl Coenzyme A Hydrolase (EC 3.1.2.2), encoded by ACOT7 or ACOT2 or BAAT or ACOT4 or ACOT1 or ACOT6 or LOC344967.
- ATP + CoA + 9Z,12Z,15Z,18Z-Tetracosatetraenoic Acid <=> AMP + Diphosphate + (9Z,12Z,15Z,18Z)-Tetracosatetraenoyl Coenzyme A in the cytoplasm. Fatty-Acid- Coenzyme A Ligase (EC 6.2.1.3), encoded by ACSL1. PMID 15292367.
- H2O + (9Z,12Z,15Z,18Z)-Tetracosatetraenoyl Coenzyme A => H+ + CoA + 9Z,12Z,15Z,18Z-Tetracosatetraenoic Acid in the cytoplasm. Palmitoyl Coenzyme A Hydrolase (EC 3.1.2.2), encoded by ACOT7 or ACOT2 or BAAT or ACOT4 or ACOT1 or ACOT6 or LOC344967.
- ATP + CoA + 6Z,9Z,12Z,15Z,18Z-Tetracosapentaenoic Acid <=> AMP + Diphosphate + Tetracosa-6,9,12,15,18-All-Cis-Pentaenoyl Coenzyme A in the cytoplasm. Fatty-Acid- Coenzyme A Ligase (EC 6.2.1.3), encoded by ACSL1. PMID 15292367.
- H2O + Tetracosa-6,9,12,15,18-All-Cis-Pentaenoyl Coenzyme A => H+ + CoA + 6Z,9Z,12Z,15Z,18Z-Tetracosapentaenoic Acid in the cytoplasm. Palmitoyl Coenzyme A Hydrolase (EC 3.1.2.2), encoded by ACOT7 or ACOT2 or BAAT or ACOT4 or ACOT1 or ACOT6 or LOC344967.
- ATP + CoA + 9Z,12Z,15Z,18Z,21Z-Tetracosapentaenoic Acid <=> AMP + Diphosphate + (9Z,12Z,15Z,18Z,21Z)-Tetracosapentaenoyl Coenzyme A in the cytoplasm. Fatty-Acid- Coenzyme A Ligase (EC 6.2.1.3), encoded by ACSL1. PMID 15292367.
- H2O + (9Z,12Z,15Z,18Z,21Z)-Tetracosapentaenoyl Coenzyme A => H+ + CoA + 9Z,12Z,15Z,18Z,21Z-Tetracosapentaenoic Acid in the cytoplasm. Palmitoyl Coenzyme A Hydrolase (EC 3.1.2.2), encoded by ACOT7 or ACOT2 or BAAT or ACOT4 or ACOT1 or ACOT6 or LOC344967.
- ATP + CoA + 6Z,9Z,12Z,15Z,18Z,21Z-Tetracosahexaenoic Acid => AMP + Diphosphate + Tetracosa-6,9,12,15,18,21-All-Cis-Hexaenoyl Coenzyme A in the cytoplasm. Fatty-Acid- Coenzyme A Ligase (EC 6.2.1.3), encoded by ACSL1. PMID 15292367.
- H2O + Tetracosa-6,9,12,15,18,21-All-Cis-Hexaenoyl Coenzyme A => H+ + CoA + 6Z,9Z,12Z,15Z,18Z,21Z-Tetracosahexaenoic Acid in the cytoplasm. Palmitoyl Coenzyme A Hydrolase (EC 3.1.2.2), encoded by ACOT7 or ACOT2 or BAAT or ACOT4 or ACOT1 or ACOT6 or LOC344967.
- ATP + CoA + Cerotic Acid <=> AMP + Diphosphate + Hexacosanoyl Coenzyme A in the cytoplasm. Fatty-Acid- Coenzyme A Ligase (N-C26:0) (EC 6.2.1.3), encoded by ACSL1. PMID 15292367. cytoplasmic version -NJ
- H2O + Hexacosanoyl Coenzyme A => H+ + CoA + Cerotic Acid in the cytoplasm. Palmitoyl Coenzyme A Hydrolase (EC 3.1.2.2), encoded by ACOT7 or ACOT2 or BAAT or ACOT4 or ACOT1 or ACOT6 or LOC344967.
- ATP + CoA + Hexadecenoate (N-C16:1) => AMP + Diphosphate + Trans-Hexadec-2-Enoyl Coenzyme A in the cytoplasm. Long-Chain-Fatty-Acid---Coa Ligase (EC 6.2.1.3), encoded by ACSL4 or ACSL3 or ACSBG2 or SLC27A2 or ACSL1 or ACSL6 or ACSL5. PMID 8584017.
- ATP + CoA + Hexadecenoate (N-C16:1) <=> AMP + Diphosphate + Palmitoleyl Coenzyme A in the cytoplasm. Fatty-Acid- Coenzyme A Ligase (Hexadecenoate) (EC 3.1.2.14), encoded by ACSL1 or ACSBG2.
- H2O + Palmitoleyl Coenzyme A => H+ + CoA + Hexadecenoate (N-C16:1) in the cytoplasm. Palmitoyl Coenzyme A Hydrolase (EC 3.1.2.2), encoded by ACOT7 or ACOT2 or BAAT or ACOT4 or ACOT1 or ACOT6 or LOC344967.
- H2O + Lauroyl Coenzyme A => H+ + CoA + Dodecanoic Acid in the cytoplasm. Palmitoyl Coenzyme A Hydrolase (EC 3.1.2.2), encoded by ACOT7 or ACOT2 or BAAT or ACOT4 or ACOT1 or ACOT6 or LOC344967.
Boundary reactions, cytoplasm, both ways: Decenoyl Coenzyme A; Octenoyl Coenzyme A; Trans-Dodec-2-Enoyl Coenzyme A; Decadienoyl Coenzyme A; Octadecenoyl Coenzyme A; Tetradecadienoyl Coenzyme A; Tetradecenoyl Coenzyme A.
Boundary reactions, extracellular, leaves the system: Decanoate (N-C10:0).